One subsystem of Roseibium_suaedae (AuReMe/HoloInteract), a genome-scale metabolic model of Roseibium suaedae: 4 reactions and 7 genes.

reaction | equation | compartment | EC | gene rule | PMID
phosphoribosylamine--glycine ligase | 5-phospho-β-D-ribosylamine + ATP + glycine => H+ + ADP + phosphate + N1-(5-phospho-β-D-ribosyl)glycinamide | cytosol | - | BUA94_RS03090 | -
phosphoribosylformylglycinamidine cyclo-ligase | ATP + 2-(formamido)-N1-(5-phospho-β-D-ribosyl)acetamidine => H+ + ADP + phosphate + 5-amino-1-(5-phospho-β-D-ribosyl)imidazole | cytosol | - | BUA94_RS15825 | -
phosphoribosylformylglycinamidine synthase | N2-formyl-N1-(5-phospho-β-D-ribosyl)glycinamide + ATP + L-glutamine + H2O => H+ + L-glutamate + ADP + phosphate + 2-(formamido)-N1-(5-phospho-β-D-ribosyl)acetamidine | cytosol | - | (BUA94_RS09250) or (BUA94_RS23790) or (BUA94_RS09285) or (BUA94_RS09240) | -
amidophosphoribosyltransferase | 5-phospho-β-D-ribosylamine + diphosphate + L-glutamate <=> 5-phospho-α-D-ribose 1-diphosphate + L-glutamine + H2O | cytosol | - | BUA94_RS15985 | -

Genes: BUA94_RS15825, BUA94_RS09250, BUA94_RS23790, BUA94_RS09285, BUA94_RS09240, BUA94_RS03090, BUA94_RS15985

Subsystem: superpathway of 5-aminoimidazole ribonucleotide biosynthesis